Heme synthesis in Fusobacterium periodonticum 1 1 41FAA
Subsystem of AGORA2 Fusobacterium periodonticum 1 1 41FAA, a genome-scale metabolic model of Fusobacterium periodonticum 1 1 41FAA, version 2.01. It holds 5 reactions and 5 genes.

1. Coproporphyrinogen Oxidase (O2 Required), EC 1.3.3.3
   Coproporphyrinogen III + 2 H+ + O2 -> 2 CO2 + 2 H2O + Protoporphyrinogen IX  (cytosol)
   Genes: 469621.3.peg.1196

2. glutamate-1-semialdehyde aminotransferase, EC 5.4.3.8
   L-Glutamate 1-semialdehyde <-> 5-Amino-4-oxopentanoate  (cytosol)
   Genes: 469621.3.peg.696

3. Porphobilinogen Synthase, EC 4.2.1.24
   2 5-Amino-4-oxopentanoate -> 2 H2O + H+ + Porphobilinogen  (cytosol)
   Genes: 469621.3.peg.1731

4. Hydroxymethylbilane Synthase, EC 2.5.1.61, 4.3.1.8
   H2O + 4 Porphobilinogen -> Hydroxymethylbilane + 4 Ammonium  (cytosol)
   Genes: 469621.3.peg.986

5. Uroporphyrinogen-Iii Synthase, EC 4.2.1.75
   Hydroxymethylbilane -> H2O + Uroporphyrinogen III  (cytosol)
   Genes: 469621.3.peg.985

Genes: 469621.3.peg.1196, 469621.3.peg.696, 469621.3.peg.986, 469621.3.peg.1731, 469621.3.peg.985